Pathway: Pyruvate metabolism - Paenibacillus sp. Y412MC10
KEGG pathway gym00620
Organism: Paenibacillus sp. Y412MC10 (Prokaryotes > Bacteria > Bacilli > Paenibacillus)
Projected from a reference pathway through KEGG orthologs, so not all of it need apply to this organism.
Class: Metabolism > Carbohydrate metabolism

Pyruvate oxidation, pyruvate => acetyl-CoA (module M00307, complete in this genome)
Step 1: Pyruvate + Thiamin diphosphate => 2-(alpha-Hydroxyethyl)thiamine diphosphate. Pyruvate + Thiamin diphosphate <=> 2-(alpha-Hydroxyethyl)thiamine diphosphate + CO2 (R00014, EC 1.2.4.1). Catalysed by pyruvate dehydrogenase E1 component subunit alpha: GYMC10_2401; pyruvate dehydrogenase E1 component subunit beta: GYMC10_2402.
Step 2: 2-(alpha-Hydroxyethyl)thiamine diphosphate + Enzyme N6-(lipoyl)lysine <=> [Dihydrolipoyllysine-residue acetyltransferase] S-acetyldihydrolipoyllysine + Thiamin diphosphate (R03270, EC 1.2.4.1). Catalysed by pyruvate dehydrogenase E1 component subunit alpha: GYMC10_2401; pyruvate dehydrogenase E1 component subunit beta: GYMC10_2402.
Step 3: [Dihydrolipoyllysine-residue acetyltransferase] S-acetyldihydrolipoyllysine <=> Acetyl-CoA + Enzyme N6-(dihydrolipoyl)lysine. Acetyl-CoA + Enzyme N6-(dihydrolipoyl)lysine <=> CoA + [Dihydrolipoyllysine-residue acetyltransferase] S-acetyldihydrolipoyllysine (R02569, EC 2.3.1.12). Catalysed by pyruvate dehydrogenase E2 component (dihydrolipoyllysine-residue acetyltransferase): GYMC10_2403.
* Alternative to steps 1-3: Pyruvate => Acetyl-CoA. Pyruvate + CoA + NAD+ <=> Acetyl-CoA + CO2 + NADH + H+ (R00209, EC 1.2.1.104). Catalysed by pyruvate dehydrogenase E1 component subunit alpha: GYMC10_2401; pyruvate dehydrogenase E1 component subunit beta: GYMC10_2402; dihydrolipoyl dehydrogenase: GYMC10_2124, GYMC10_2404; pyruvate dehydrogenase E2 component (dihydrolipoyllysine-residue acetyltransferase): GYMC10_2403. Alternatively: 2 Reduced ferredoxin + Acetyl-CoA + CO2 + 2 H+ <=> 2 Oxidized ferredoxin + Pyruvate + CoA (R01196, EC 1.2.7.1). Catalysed by pyruvate ferredoxin oxidoreductase alpha subunit: GYMC10_1001; pyruvate ferredoxin oxidoreductase gamma subunit: GYMC10_1000.
Step 4: Enzyme N6-(dihydrolipoyl)lysine <=> Enzyme N6-(lipoyl)lysine. Enzyme N6-(dihydrolipoyl)lysine + NAD+ <=> Enzyme N6-(lipoyl)lysine + NADH + H+ (R07618, EC 1.8.1.4). Catalysed by dihydrolipoyl dehydrogenase: GYMC10_2124, GYMC10_2404.

Phosphate acetyltransferase-acetate kinase pathway, acetyl-CoA => acetate (module M00579, complete in this genome)
Step 1: Acetyl-CoA <=> Acetyl phosphate. Acetyl-CoA + Orthophosphate <=> CoA + Acetyl phosphate (R00230, EC 2.3.1.8). Catalysed by putative phosphotransacetylase: GYMC10_4102.
Step 2: Acetyl phosphate <=> Acetate. ATP + Acetate <=> ADP + Acetyl phosphate (R00315, EC 2.7.2.1). Catalysed by acetate kinase: GYMC10_2249.

CAM (Crassulacean acid metabolism), dark (module M00168, complete in this genome)
Step 1: Phosphoenolpyruvate + CO2 => Oxaloacetate. Orthophosphate + Oxaloacetate <=> H2O + Phosphoenolpyruvate + CO2 (R00345, EC 4.1.1.31). Catalysed by phosphoenolpyruvate carboxylase: GYMC10_5704.
Step 2: Oxaloacetate <=> (S)-Malate. (S)-Malate + NAD+ <=> Oxaloacetate + NADH + H+ (R00342, EC 1.1.1.37). Catalysed by malate dehydrogenase: GYMC10_4926.

Further reactions
* Phosphoenolpyruvate => Pyruvate. ATP + Pyruvate <=> ADP + Phosphoenolpyruvate (R00200, EC 2.7.1.40). Catalysed by pyruvate kinase: GYMC10_1150, GYMC10_4932.
* Acetyl phosphate => Acetate. Acetyl phosphate + H2O <=> Acetate + Orthophosphate (R00317, EC 3.6.1.7). Catalysed by acylphosphatase: GYMC10_4518.
* Acetyl-CoA + Formate <=> Pyruvate. Acetyl-CoA + Formate <=> CoA + Pyruvate (R00212, EC 2.3.1.54). Catalysed by formate C-acetyltransferase: GYMC10_2064.
* Acetate <=> Acetyl adenylate. ATP + Acetate <=> Diphosphate + Acetyl adenylate (R00316, EC 6.2.1.1). Catalysed by acetyl-CoA synthetase: GYMC10_1919.
* Acetyl adenylate <=> Acetyl-CoA. Acetyl adenylate + CoA <=> AMP + Acetyl-CoA (R00236, EC 6.2.1.1). Catalysed by acetyl-CoA synthetase: GYMC10_1919.
* (S)-Malate <=> Pyruvate. (S)-Malate + NAD+ <=> Pyruvate + CO2 + NADH + H+ (R00214, EC 1.1.1.38). Catalysed by malate dehydrogenase (oxaloacetate-decarboxylating): GYMC10_0780.
* Acetyl-CoA => Malonyl-CoA. ATP + Acetyl-CoA + HCO3- <=> ADP + Orthophosphate + Malonyl-CoA (R00742, EC 6.4.1.2). Catalysed by acetyl-CoA carboxylase, biotin carboxylase subunit: GYMC10_2100; acetyl-CoA carboxylase carboxyl transferase subunit alpha: GYMC10_4933; acetyl-CoA carboxylase carboxyl transferase subunit beta: GYMC10_4934; acetyl-CoA carboxylase biotin carboxyl carrier protein: GYMC10_2099.
* Acetyl-CoA => alpha-Isopropylmalate. alpha-Isopropylmalate + CoA <=> Acetyl-CoA + 3-Methyl-2-oxobutanoic acid + H2O (R01213, EC 2.3.3.13). Catalysed by 2-isopropylmalate synthase: GYMC10_4593, GYMC10_4749, GYMC10_5139, GYMC10_5306.
* Phosphoenolpyruvate => Pyruvate. Nucleoside triphosphate + Pyruvate <=> NDP + Phosphoenolpyruvate (R02320, EC 2.7.1.40). Catalysed by pyruvate kinase: GYMC10_1150, GYMC10_4932.
* (S)-Malate <=> Fumarate. (S)-Malate <=> Fumarate + H2O (R01082, EC 4.2.1.2). Catalysed by fumarate hydratase, class I: GYMC10_4922; fumarate hydratase, class II: GYMC10_6015.
* (S)-Malate <=> Oxaloacetate. (S)-Malate + FAD <=> Oxaloacetate + FADH2 (R01257, EC 1.1.5.4). Catalysed by malate dehydrogenase (quinone): GYMC10_2796.
* (S)-Lactate <=> Pyruvate. (S)-Lactate + NAD+ <=> Pyruvate + NADH + H+ (R00703, EC 1.1.1.27). Catalysed by L-lactate dehydrogenase: GYMC10_3602.
* Ethanol <=> Acetaldehyde. Ethanol + NADP+ <=> Acetaldehyde + NADPH + H+ (R00746, EC 1.1.1.2). Catalysed by alcohol dehydrogenase (NADP+): GYMC10_3458.
* Acetaldehyde <=> Acetyl-CoA. Acetaldehyde + CoA + NAD+ <=> Acetyl-CoA + NADH + H+ (R00228, EC 1.2.1.10). Catalysed by acetaldehyde dehydrogenase / alcohol dehydrogenase: GYMC10_2063.
* Acetaldehyde <=> Acetate. Acetaldehyde + NAD+ + H2O <=> Acetate + NADH + H+ (R00710, EC 1.2.1.3). Catalysed by aldehyde dehydrogenase (NAD+): GYMC10_5434.
* Ethanol <=> Acetaldehyde. Ethanol + NAD+ <=> Acetaldehyde + NADH + H+ (R00754, EC 1.1.1.1). Catalysed by S-(hydroxymethyl)glutathione dehydrogenase / alcohol dehydrogenase: GYMC10_2482, GYMC10_4710; acetaldehyde dehydrogenase / alcohol dehydrogenase: GYMC10_2063.
* (R)-S-Lactoylglutathione => (R)-Lactate. (R)-S-Lactoylglutathione + H2O <=> Glutathione + (R)-Lactate (R01736, EC 3.1.2.6). Catalysed by hydroxyacylglutathione hydrolase: GYMC10_5533.
* Methylglyoxal <=> (S)-Lactaldehyde. (S)-Lactaldehyde + NADP+ <=> Methylglyoxal + NADPH + H+ (R02260, EC 1.1.1.283). Catalysed by methylglyoxal/glyoxal reductase: GYMC10_0570, GYMC10_3805.
* (R)-S-Lactoylglutathione <=> Methylglyoxal. (R)-S-Lactoylglutathione <=> Glutathione + Methylglyoxal (R02530, EC 4.4.1.5). Catalysed by lactoylglutathione lyase: GYMC10_0573, GYMC10_0606, GYMC10_2758, GYMC10_5162.

Modules complete in this genome
* Phosphate acetyltransferase-acetate kinase pathway, acetyl-CoA => acetate (M00579)
* CAM (Crassulacean acid metabolism), dark (M00168)
* Pyruvate oxidation, pyruvate => acetyl-CoA (M00307)
